One subsystem of AGORA2 Enterococcus faecalis TX2134, a genome-scale metabolic model of Enterococcus faecalis TX2134, version 2.01: 23 reactions and 20 genes.

1. Carbamoyl-Phosphate Synthase (Glutamine-Hydrolysing), EC 6.3.5.5
   2 ATP + L-glutamine + H2O + Bicarbonate => 2 ADP + Carbamoyl phosphate + L-glutamate + 2 H+ + phosphate  (cytosol)
   Genes: 749518.3.1334_4.peg or 749518.3.1335_1.peg

2. aspartate carbamoyltransferase, EC 2.1.3.2
   L-aspartate + Carbamoyl phosphate => N-Carbamoyl-L-aspartate + H+ + phosphate  (cytosol)
   Genes: 749518.3.1332_5.peg

3. Dihydroorotase, EC 3.5.2.3
   (S)-dihydroorotate + H2O <=> N-Carbamoyl-L-aspartate + H+  (cytosol)
   Genes: 749518.3.1333_6.peg

4. CTP Synthase (Glutamine), EC 6.3.4.2
   ATP + L-glutamine + H2O + UTP => ADP + CTP + L-glutamate + 2 H+ + phosphate  (cytosol)
   Genes: 749518.3.164_19.peg

5. Fumarate dependent DHORD, EC 1.3.98.1
   (S)-dihydroorotate + Fumarate => Orotate + Succinate  (cytosol)
   Genes: 749518.3.805_9.peg

6. Orotidine-5-phosphate pyrophosphate phosphoribosyltransferase, EC 2.4.2.10
   Orotate + 5-Phospho-alpha-D-ribose 1-diphosphate => Orotidine 5-phosphate + Diphosphate  (cytosol)
   Genes: 749518.3.1339_13.peg

7. Orotidine-5-Phosphate Decarboxylase, EC 4.1.1.23
   H+ + Orotidine 5-phosphate => CO2 + UMP  (cytosol)
   Genes: 749518.3.1338_14.peg

8. (S)-Dihydroorotateoxygen oxidoreductase, EC 1.3.3.1
   (S)-dihydroorotate + O2 => Hydrogen peroxide + Orotate  (cytosol)
   Genes: (749518.3.peg.1336 and 749518.3.peg.1337) or (749518.3.peg.1336 and 749518.3.peg.1337 and 749518.3.peg.2254 and 749518.3.peg.805) or (749518.3.peg.2254 and 749518.3.peg.805)

9. Uridine Kinase (ATP:Uridine), EC 2.7.1.213, 2.7.1.48
   ATP + Uridine => ADP + H+ + UMP  (cytosol)
   Genes: 749518.3.peg.1694

10. cytidine kinase (dCTP:Cytidine), EC 2.7.1.48
   Cytidine + dCTP => CMP + dCDP + H+  (cytosol)
   Genes: 749518.3.peg.1694

11. cytidine kinase (dUTP:Cytidine), EC 2.7.1.48
   Cytidine + dUTP => CMP + dUDP + H+  (cytosol)
   Genes: 749518.3.peg.1694

12. cytidine kinase (dATP:Cytidine), EC 2.7.1.48
   Cytidine + dATP => CMP + dADP + H+  (cytosol)
   Genes: 749518.3.peg.1694

13. cytidine kinase (dGTP:Cytidine), EC 2.7.1.48
   Cytidine + dGTP => CMP + dGDP + H+  (cytosol)
   Genes: 749518.3.peg.1694

14. cytidine kinase (dTTP:Cytidine), EC 2.7.1.48
   Cytidine + dTTP => CMP + dTDP + H+  (cytosol)
   Genes: 749518.3.peg.1694

15. uridine kinase (GTP:Uridine), EC 2.7.1.48
   GTP + Uridine => GDP + H+ + UMP  (cytosol)
   Genes: 749518.3.peg.1694

16. uridine kinase (ITP:Uridine), EC 2.7.1.48
   ITP(3-) + Uridine => H+ + IDP(3-) + UMP  (cytosol)
   Genes: 749518.3.peg.1694

17. uridine kinase (UTP:Uridine), EC 2.7.1.48
   Uridine + UTP => H+ + UDP + UMP  (cytosol)
   Genes: 749518.3.peg.1694

18. uridine kinase (dCTP:Uridine), EC 2.7.1.48
   dCTP + Uridine => dCDP + H+ + UMP  (cytosol)
   Genes: 749518.3.peg.1694

19. uridine kinase (dUTP:Uridine), EC 2.7.1.48
   dUTP + Uridine => dUDP + H+ + UMP  (cytosol)
   Genes: 749518.3.peg.1694

20. uridine kinase (dATP:Uridine), EC 2.7.1.48
   dATP + Uridine => dADP + H+ + UMP  (cytosol)
   Genes: 749518.3.peg.1694

21. uridine kinase (dGTP:Uridine), EC 2.7.1.48
   dGTP + Uridine => dGDP + H+ + UMP  (cytosol)
   Genes: 749518.3.peg.1694

22. uridine kinase (dTTP:Uridine), EC 2.7.1.48
   dTTP + Uridine => dTDP + H+ + UMP  (cytosol)
   Genes: 749518.3.peg.1694

23. yUMP synthetase, EC 4.2.1.70
   alpha-D-Ribose 5-phosphate + uracil <=> H2O + Pseudouridine 5-phosphate  (cytosol)
   Genes: (749518.3.peg.1329 and 749518.3.peg.1697 and 749518.3.peg.552) or (749518.3.peg.1329 and 749518.3.peg.2478 and 749518.3.peg.552) or (749518.3.peg.1902 and 749518.3.peg.2986) or (749518.3.peg.2986 and 749518.3.peg.51)

Subsystem: Pyrimidine synthesis